One subsystem of ModelinRefCondition_dhap (SystemsBioinformatics/cbmpy), a genome-scale metabolic model of an organism or community that the file does not name: 3 reactions.
The model file names no subsystems; reactions are grouped by the subsystem or pathway that their identifiers have in BiGG, VMH, KEGG or MetaCyc, so a group may be only a fragment of its pathway.

- H2O + FMN -> Phosphate + Riboflavin in the cytosol. acid phosphatase (FMN) (EC 3.1.3.102, 3.1.3.2), no gene assigned.
- 3 H2O + GTP -> 2 H+ + Diphosphate + Formate + 2,5-Diamino-6-hydroxy-4-(5'-phosphoribosylamino)-pyrimidine in the cytosol. GTP cyclohydrolase II, no gene assigned.
- H+ + H2O + 2,5-Diamino-6-hydroxy-4-(5'-phosphoribosylamino)-pyrimidine -> Ammonium + 5-Amino-6-(5'-phosphoribosylamino)uracil in the cytosol. diaminohydroxyphosphoribosylaminopyrimidine deaminase, no gene assigned.

Subsystem: Riboflavin metabolism